GEM-MIT1002_DRAM_SEED_model (C-CoMP-STC/GEM-mit1002): Nicotinate and nicotinamide metabolism
Organism: Alteromonas macleodii
13 reactions and 13 genes.
The model file names no subsystems; reactions are grouped by the subsystem or pathway that their identifiers have in BiGG, VMH, KEGG or MetaCyc, so a group may be only a fragment of its pathway.

1. NADPH:NAD+ oxidoreductase (B-specific) (rxn00083_c0), EC 1.6.1.1, 1.6.1.2, 1.6.1.3
   NAD + NADPH -> NADH + NADP  (cytosol_0)
   Genes: MIT1002_03373 or MIT1002_03909 or MIT1002_03907

2. ATP:NAD+ 2'-phosphotransferase (rxn00077_c0), EC 2.7.1.23
   ATP + NAD <-> NADP + ADP + H+  (cytosol_0)
   Genes: MIT1002_01445

3. NAD+ phosphohydrolase (rxn00076_c0), EC 3.6.1.22, 3.6.1.9
   H2O + NAD -> AMP + 2 H+ + Nicotinamide ribonucleotide  (cytosol_0)
   Genes: MIT1002_03797 or MIT1002_00795

4. Nicotinamide ribonucleotide phosphohydrolase (rxn01670_c0), EC 3.1.3.5
   H2O + Nicotinamide ribonucleotide -> Phosphate + N-Ribosylnicotinamide  (cytosol_0)
   Genes: MIT1002_03991

5. Nicotinamide-D-ribonucleotide amidohydrolase (rxn01669_c0), EC 3.5.1.42
   H2O + Nicotinamide ribonucleotide <-> NH3 + Nicotinate ribonucleotide  (cytosol_0)
   Genes: MIT1002_00954

6. Nicotinate D-ribonucleotide phosphohydrolase (rxn02400_c0), EC 3.1.3.5
   H2O + Nicotinate ribonucleotide -> Phosphate + Nicotinate D-ribonucleoside  (cytosol_0)
   Genes: MIT1002_03991

7. Deamino-NAD+ nucleotidohydrolase (rxn02154_c0), EC 3.6.1.22, 3.6.1.9
   H2O + Deamido-NAD <-> AMP + 2 H+ + Nicotinate ribonucleotide  (cytosol_0)
   Genes: MIT1002_00795 or MIT1002_03797

8. ATP:nicotinamide-nucleotide adenylyltransferase (rxn02155_c0), EC 2.7.7.1, 2.7.7.18
   ATP + Nicotinate ribonucleotide -> PPi + Deamido-NAD  (cytosol_0)
   Genes: MIT1002_01854

9. deamido NAD plus ammonia ligase AMP forming (rxn00138_c0), EC 6.3.1.5, 6.3.5.1
   ATP + NH3 + Deamido-NAD -> NAD + PPi + AMP + 2 H+  (cytosol_0)
   Genes: MIT1002_02727

10. ATP:nicotinamide-nucleotide adenylyltransferase (rxn00105_c0), EC 2.7.7.1, 2.7.7.18
   ATP + Nicotinamide ribonucleotide -> NAD + PPi  (cytosol_0)
   Genes: MIT1002_01854

11. L aspartate oxygen oxidoreductase (rxn00338_c0), EC 1.4.3.16
   O2 + L-Aspartate -> H2O2 + H+ + Iminoaspartate  (cytosol_0)
   Genes: MIT1002_02720

12. glycerone phosphate iminosuccinate alkyltransferase cyclizing (rxn02988_c0), EC 2.5.1.72
   Glycerone-phosphate + Iminoaspartate -> 2 H2O + Phosphate + Quinolinate  (cytosol_0)
   Genes: MIT1002_01344

13. Nicotinate nucleotide pyrophosphate phosphoribosyltransferase carboxylating (rxn02402_c0), EC 2.4.2.19
   H+ + PRPP + Quinolinate -> CO2 + PPi + Nicotinate ribonucleotide  (cytosol_0)
   Genes: MIT1002_03008